A KEGG organism pathway
Organism: Prochlorococcus marinus subsp. pastoris CCMP1986 (Prokaryotes > Bacteria > Cyanobacteriota > Prochlorococcus)
Genes are placed on KEGG's reference pathway by orthology. The organism may not use every step.

Reaction sequence 1 (genes listed for only part of it):
Step 1: Geranylgeranyl diphosphate => Prephytoene diphosphate. 2 Geranylgeranyl diphosphate <=> Diphosphate + Prephytoene diphosphate (R02065, EC 2.5.1.32). Catalysed by 15-cis-phytoene synthase: crtB (PMM0143).
Step 2: Prephytoene diphosphate => 15-cis-Phytoene. Prephytoene diphosphate <=> Diphosphate + 15-cis-Phytoene (R04218, EC 2.5.1.32). Catalysed by 15-cis-phytoene synthase: crtB.
Step 3: 15-cis-Phytoene => 15,9'-dicis-Phytofluene. 15-cis-Phytoene + Plastoquinone <=> 15,9'-dicis-Phytofluene + Plastoquinol (R09653, EC 1.3.5.5). Catalysed by 15-cis-phytoene desaturase: pds (PMM0144).
Step 4: 15,9'-dicis-Phytofluene => 9,15,9'-tricis-zeta-Carotene. 15,9'-dicis-Phytofluene + Plastoquinone <=> 9,15,9'-tricis-zeta-Carotene + Plastoquinol (R09654, EC 1.3.5.5). Catalysed by 15-cis-phytoene desaturase: pds.
Step 5: 9,15,9'-tricis-zeta-Carotene <=> 9,9'-dicis-zeta-Carotene (R09655, EC 5.2.1.12). Catalysed by zeta-carotene isomerase: PMM0148.
Step 6: 9,9'-dicis-zeta-Carotene => 7,9,9'-tricis-Neurosporene. 9,9'-dicis-zeta-Carotene + Quinone <=> 7,9,9'-tricis-Neurosporene + Hydroquinone (R09656, EC 1.3.5.6). Catalysed by zeta-carotene desaturase: crtQ (PMM0115).
Step 7: 7,9,9'-tricis-Neurosporene => 7,9,7',9'-tetracis-Lycopene. 7,9,9'-tricis-Neurosporene + Quinone <=> 7,9,7',9'-tetracis-Lycopene + Hydroquinone (R09658, EC 1.3.5.6). Catalysed by zeta-carotene desaturase: crtQ.
Step 8: 7,9,7',9'-tetracis-Lycopene <=> Lycopene (R07512, EC 5.2.1.13). Catalysed by prolycopene isomerase: crtH (PMM1115).
Step 9: From the product of step 2: 15-cis-Phytoene => all-trans-Phytofluene. Reaction R09692. No gene is listed for this step.
Step 10: all-trans-Phytofluene => all-trans-zeta-Carotene. all-trans-Phytofluene + Acceptor <=> all-trans-zeta-Carotene + Reduced acceptor (R04787, EC 1.3.5.5). Catalysed by 15-cis-phytoene desaturase: pds.
Step 11: all-trans-zeta-Carotene => all-trans-Neurosporene. all-trans-zeta-Carotene + Reduced acceptor + Oxygen <=> all-trans-Neurosporene + 2 H2O + Acceptor (R04798, EC 1.3.5.6). Catalysed by zeta-carotene desaturase: crtQ.
Step 12: all-trans-Neurosporene => Lycopene. all-trans-Neurosporene + Reduced acceptor + Oxygen <=> Lycopene + Acceptor + 2 H2O (R04800, EC 1.3.5.6). Catalysed by zeta-carotene desaturase: crtQ.

Reaction sequence 2:
Step 1: Lycopene <=> gamma-Carotene (R05341, EC 5.5.1.19). Catalysed by lycopene beta-cyclase: crtL2 (PMM0633), crtL1 (PMM1064).
Step 2: gamma-Carotene <=> beta-Carotene (R03824, EC 5.5.1.19). Catalysed by lycopene beta-cyclase: crtL2, crtL1.
Step 3: beta-Carotene => beta-Cryptoxanthin. beta-Carotene + 2 Reduced ferredoxin + H+ + Oxygen <=> beta-Cryptoxanthin + 2 Oxidized ferredoxin + H2O (R07558, EC 1.14.13.-). Catalysed by beta-carotene hydroxylase: PMM1806.
Step 4: beta-Cryptoxanthin => Zeaxanthin. beta-Cryptoxanthin + 2 Reduced ferredoxin + H+ + Oxygen <=> Zeaxanthin + 2 Oxidized ferredoxin + H2O (R07559, EC 1.14.13.-). Catalysed by beta-carotene hydroxylase: PMM1806.

Further reactions:
- delta-Carotene <=> alpha-Carotene (R06962, EC 5.5.1.19). Catalysed by lycopene beta-cyclase: crtL2, crtL1.
- Prephytoene diphosphate => 15-cis-Phytoene. Prephytoene diphosphate <=> all-trans-Phytoene + Diphosphate (R07270, EC 2.5.1.32). Catalysed by 15-cis-phytoene synthase: crtB.
- 15-cis-Phytoene => all-trans-Phytofluene. all-trans-Phytoene + Acceptor <=> all-trans-Phytofluene + Reduced acceptor (R04786, EC 1.3.5.5). Catalysed by 15-cis-phytoene desaturase: pds.
- all-trans-Neurosporene <=> beta-Zeacarotene (R04801, EC 5.5.1.19). Catalysed by lycopene beta-cyclase: crtL2, crtL1.
- beta-Zeacarotene <=> 7,8-Dihydro-beta-carotene (R07856, EC 5.5.1.19). Catalysed by lycopene beta-cyclase: crtL2, crtL1.
- (2'S)-Deoxymyxol 2'-alpha-L-fucoside <=> (3R,2'S)-Myxol 2'-alpha-L-fucoside (R07556, EC 1.14.13.-). Catalysed by beta-carotene hydroxylase: PMM1806.
- (2'S)-Deoxymyxol 2'-(2,4-di-O-methyl-alpha-L-fucoside) <=> (3R,2'S)-Myxol 2'-(2,4-di-O-methyl-alpha-L-fucoside) (R07554, EC 1.14.13.-). Catalysed by beta-carotene hydroxylase: PMM1806.
- Echinenone => 3'-Hydroxyechinenone. Echinenone + 2 Reduced ferredoxin + H+ + Oxygen <=> 3'-Hydroxyechinenone + 2 Oxidized ferredoxin + H2O (R07561, EC 1.14.13.-). Catalysed by beta-carotene hydroxylase: PMM1806.

Name of this pathway: Carotenoid biosynthesis - Prochlorococcus marinus subsp. pastoris CCMP1986
KEGG pathway pmm00906
Class: Metabolism > Metabolism of terpenoids and polyketides

Modules complete in this genome:
- Lycopene biosynthesis, geranylgeranyl-PP => lycopene (M00097)
- Zeaxanthin biosynthesis, lycopene => beta-carotene => zeaxanthin (M01045)
